AGORA2 Sarcina nov ERR2221381: Vitamin B2 metabolism
Organism: Sarcina nov ERR2221381
4 reactions and 6 genes.

1. GTP diphosphokinase (GTPDPK), EC 2.7.6.5
   ATP + GTP => AMP + Guanosine 3-diphosphate 5-triphosphate + H+  (cytosol)
   Genes: ERR2221381.contigs.RAST.CDS.2922 or (ERR2221381.contigs.RAST.CDS.2604 or ERR2221381.contigs.RAST.CDS.302 or ERR2221381.contigs.RAST.CDS.34)
   MetaNetX MNXR69192

2. 5-Nucleotidase (dTMP) (NTD5_a), EC 3.1.3.35, 3.1.3.5, 3.1.3.89
   H2O + NMN => phosphate + N-Ribosylnicotinamide  (cytosol)
   Genes: ERR2221381.contigs.RAST.CDS.1133
   MetaNetX MNXR15016

3. Riboflavin Kinase (RBFK), EC 2.7.1.26
   ATP + Riboflavin => ADP + FMN + H+  (cytosol)
   Genes: ERR2221381.contigs.RAST.CDS.1818 and ERR2221381.contigs.RAST.CDS.1818
   KEGG R00549; MetaNetX MNXR103429

4. FMN Adenylyltransferase (FMNAT), EC 2.7.7.2
   ATP + FMN + H+ => FAD + Diphosphate  (cytosol)
   Genes: ERR2221381.contigs.RAST.CDS.1818 and ERR2221381.contigs.RAST.CDS.1818
   Rhea 17240; KEGG R00161; MetaNetX MNXR95501

Genes: ERR2221381.contigs.RAST.CDS.1818, ERR2221381.contigs.RAST.CDS.2922, ERR2221381.contigs.RAST.CDS.2604, ERR2221381.contigs.RAST.CDS.302, ERR2221381.contigs.RAST.CDS.34, ERR2221381.contigs.RAST.CDS.1133